One subsystem of AGORA2 Staphylococcus aureus M0029, a genome-scale metabolic model of Staphylococcus aureus M0029, version 2.01: 18 reactions and 3 genes.

- L-alanyl-L-aspartate + H2O <=> L-alanine + L-aspartate in the cytosol. Hydrolysis of L-alanyl-L-aspartate (EC 3.4.11.23), encoded by SWE_RS10920 or SWE_RS06135 or SWE_RS09015.
- L-alanyl-L-glutamine + H2O <=> L-alanine + L-glutamine in the cytosol. Hydrolysis of L-alanyl-L-glutamine (EC 3.4.11.23), encoded by SWE_RS10920 or SWE_RS06135 or SWE_RS09015.
- L-alanyl-L-glutamate + H2O <=> L-alanine + L-glutamate in the cytosol. Hydrolysis of L-alanyl-L-glutamate (EC 3.4.11.23), encoded by SWE_RS10920 or SWE_RS06135 or SWE_RS09015.
- L-alanylglycine + H2O <=> L-alanine + Glycine in the cytosol. Hydrolysis of L-alanylglycine (EC 3.4.11.23), encoded by SWE_RS10920 or SWE_RS06135 or SWE_RS09015.
- L-alanyl-L-histidine + H2O <=> L-alanine + L-histidine in the cytosol. Hydrolysis of L-alanyl-L-histidine (EC 3.4.11.23), encoded by SWE_RS10920 or SWE_RS06135 or SWE_RS09015.
- L-alanyl-L-leucine + H2O <=> L-alanine + L-leucine in the cytosol. Hydrolysis of L-alanyl-L-leucine (EC 3.4.11.23), encoded by SWE_RS10920 or SWE_RS06135 or SWE_RS09015.
- L-alanyl-L-threonine + H2O <=> L-alanine + L-threonine in the cytosol. Hydrolysis of L-alanyl-L-threonine (EC 3.4.11.23), encoded by SWE_RS10920 or SWE_RS06135 or SWE_RS09015.
- H2O + L-methionyl-L-alanine <=> L-alanine + L-methionine in the cytosol. Hydrolysis of L-methionyl-L-alanine (EC 3.4.11.23), encoded by SWE_RS10920 or SWE_RS06135 or SWE_RS09015.
- Glycyl-L-methionine + H2O <=> Glycine + L-methionine in the cytosol. Hydrolysis of Glycyl-L-methionine (EC 3.4.11.23), encoded by SWE_RS10920 or SWE_RS06135 or SWE_RS09015.
- Glycyl-L-asparagine + H2O <=> L-asparagine + Glycine in the cytosol. Hydrolysis of Glycyl-L-asparagine (EC 3.4.11.23), encoded by SWE_RS10920 or SWE_RS06135 or SWE_RS09015.
- Glycyl-L-aspartate + H2O <=> L-aspartate + Glycine in the cytosol. Hydrolysis of Glycyl-L-aspartate (EC 3.4.11.23), encoded by SWE_RS10920 or SWE_RS06135 or SWE_RS09015.
- Glycyl-L-glutamine + H2O <=> L-glutamine + Glycine in the cytosol. Hydrolysis of Glycyl-L-glutamine (EC 3.4.11.23), encoded by SWE_RS10920 or SWE_RS06135 or SWE_RS09015.
- Glycyl-L-glutamate + H2O <=> L-glutamate + Glycine in the cytosol. Hydrolysis of Glycyl-L-glutamate (EC 3.4.11.23), encoded by SWE_RS10920 or SWE_RS06135 or SWE_RS09015.
- Glycylleucine + H2O <=> Glycine + L-leucine in the cytosol. Hydrolysis of Glycylleucine (EC 3.4.11.2), encoded by SWE_RS10920 or SWE_RS06135 or SWE_RS09015.
- Glycylphenylalanine + H2O <=> Glycine + L-phenylalanine in the cytosol. Hydrolysis of Glycylphenylalanine (EC 3.4.11.2), encoded by SWE_RS10920 or SWE_RS06135 or SWE_RS09015.
- Glycylproline + H2O <=> Glycine + L-proline in the cytosol. Hydrolysis of Prolylglycine (EC 3.4.13.18), encoded by SWE_RS10920 or SWE_RS06135 or SWE_RS09015.
- Glycyl-L-tyrosine + H2O <=> Glycine + L-tyrosine in the cytosol. Hydrolysis of Glycyl-L-tyrosine (EC 3.4.11.23), encoded by SWE_RS10920 or SWE_RS06135 or SWE_RS09015.
- Gly-Cys + H2O => L-cysteine + Glycine in the cytosol. Gly-Cys aminopeptidase, encoded by SWE_RS10920 or SWE_RS06135 or SWE_RS09015.

Subsystem: Peptide metabolism